AGORA2 Salmonella enterica subsp enterica serovar Typhimurium str 4 74: Ubiquinone and other terpenoid-quinone biosynthesis
Organism: Salmonella enterica subsp enterica serovar Typhimurium str 4 74
24 reactions and 18 genes.

reaction | equation | compartment | EC | gene rule | PMID
2OMMBOX: oxidoreductase | 2-Octaprenyl-3-methyl-6-methoxy-1,4-benzoquinone + NADPH + O2 -> H2O + NADP+ + 2-Octaprenyl-3-methyl-5-hydroxy-6-methoxy-1,4-benzoquinone | cytosol | 1.14.13.- | 909946.3.717_16.peg | -
DMQMT2: 3-demethylubiquinone-9 3-o-methyltransferase | S-Adenosyl-L-methionine + 2-Octaprenyl-3-methyl-5-hydroxy-6-methoxy-1,4-benzoquinone <-> S-Adenosyl-L-homocysteine + Ubiquinone-8 | cytosol | 2.1.1.64 | 909946.3.2420_11.peg or 909946.3.2420_11.peg | -
AMMQT8r: S-adenosylmethione:2-demthylmenaquinone methyltransferase (menaquinone 8) | 2-Demethylmenaquinone 8 + S-Adenosyl-L-methionine <-> S-Adenosyl-L-homocysteine + H+ + Menaquinone 8 | cytosol | - | 909946.3.4229.peg | -
AMMQLT8: S-adenosylmethione:2-demthylmenaquinole methyltransferase (menaquinone 8) | 2-Demethylmenaquinol 8 + S-Adenosyl-L-methionine -> S-Adenosyl-L-homocysteine + H+ + Menaquinol 8 | cytosol | 2.1.1.163 | - | -
CHRPL: Chorismate pyruvate lyase | chorismate -> 4-hydroxybenzoate + Pyruvate | cytosol | 4.1.3.40 | 909946.3.4497_1.peg | -
HBZOPT: Hydroxybenzoate octaprenyltransferase | 4-hydroxybenzoate + all-trans-Octaprenyl diphosphate -> 3-Octaprenyl-4-hydroxybenzoate + Diphosphate | cytosol | 2.5.1.39 | 909946.3.4498_4.peg | -
OPHBDC: Octaprenyl-hydroxybenzoate decarboxylase | 3-Octaprenyl-4-hydroxybenzoate + H+ -> 2-Octaprenylphenol + CO2 | cytosol | 4.1.1.- | 909946.3.4237_6.peg | -
NOPHMO: R04987 | 2-Octaprenylphenol + H+ + NADPH + O2 -> 2-Octaprenyl-6-hydroxyphenol + H2O + NADP+ | cytosol | 1.14.13.- | 909946.3.3281.peg | -
OHPHM: 2-octaprenyl-6-hydroxyphenol methylase | 2-Octaprenyl-6-hydroxyphenol + S-Adenosyl-L-methionine -> 2-Octaprenyl-6-methoxyphenol + S-Adenosyl-L-homocysteine + H+ | cytosol | 2.1.1.222, 2.1.1.64 | 909946.3.2420_11.peg or 909946.3.2420_11.peg | -
2OMPHH: 2-octaprenyl-6-methoxyphenol hydroxylase | 2-Octaprenyl-6-methoxyphenol + O2 -> 2-Octaprenyl-6-methoxy-1,4-benzoquinone + H2O | cytosol | 1.14.13.- | 909946.3.3282.peg | -
OMPHHX3: 2-octaprenyl-6-methoxyphenol hydroxylase (anaerobic) | 2-Octaprenyl-6-methoxyphenol + 2 ATP + 3 H2O + NAD+ -> 2-Octaprenyl-6-methoxy-1,4-benzoquinol + 2 ADP + 3 H+ + NADH + 2 phosphate | cytosol | 1.14.13.- | - | -
OMBZLM: 2-Octaprenyl-6-methoxy-benzoquinol methylase | 2-Octaprenyl-6-methoxy-1,4-benzoquinol + S-Adenosyl-L-methionine -> 2-Octaprenyl-3-methyl-6-methoxy- 1,4-benzoquinol + S-Adenosyl-L-homocysteine + H+ | cytosol | 2.1.1.201 | - | -
OMMBLHX3: 2-Octaprenyl-3-methyl-6-methoxy-1,4-benzoquinol hydroxylase (anaerobic) | 2-Octaprenyl-3-methyl-6-methoxy- 1,4-benzoquinol + 2 ATP + 3 H2O + NAD+ -> 2-Octaprenyl-3-methyl-5-hydroxy-6-methoxy-1,4-benzoquinol + 2 ADP + 3 H+ + NADH + 2 phosphate | cytosol | 1.14.13.- | - | -
DMQMT: 3-Dimethylubiquinonol 3-methyltransferase | 2-Octaprenyl-3-methyl-5-hydroxy-6-methoxy-1,4-benzoquinol + S-Adenosyl-L-methionine -> S-Adenosyl-L-homocysteine + H+ + Ubiquinol-8 | cytosol | 2.1.1.64 | - | -
OPHHX3: 2-Octaprenylphenol hydroxylase (anaerobic) | 2-Octaprenylphenol + 2 ATP + 3 H2O + NAD+ -> 2-Octaprenyl-6-hydroxyphenol + 2 ADP + 3 H+ + NADH + 2 phosphate | cytosol | - | - | -
ICHORS: isochorismate synthase | chorismate <-> Isochorismate | cytosol | 5.4.99.6 | 909946.3.2455.peg | -
SEPHCHS: 2-succinyl-5-enolpyruvyl-6-hydroxy-3-cyclohexene-1-carboxylic-acid synthase | 2-Oxoglutarate + H+ + Isochorismate -> 2-Succinyl-5-enolpyruvyl-6-hydroxy-3-cyclohexene-1-carboxylate + CO2 | cytosol | 2.2.1.9 | 909946.3.2454.peg | -
SHCHCS3: 2-succinyl-6-hydroxy-2,4-cyclohexadiene-1-carboxylate synthase | 2-Succinyl-5-enolpyruvyl-6-hydroxy-3-cyclohexene-1-carboxylate -> 2-Succinyl-6-hydroxy-2,4-cyclohexadiene-1-carboxylate + Pyruvate | cytosol | 4.2.99.20 | 909946.3.2453.peg | -
SUCBZS: O-succinylbenzoate-CoA synthase | 2-Succinyl-6-hydroxy-2,4-cyclohexadiene-1-carboxylate -> H2O + o-Succinylbenzoate | cytosol | 4.2.1.- | 909946.3.2451.peg | -
SUCBZL: o-succinylbenzoate-CoA ligase | ATP + CoA + o-Succinylbenzoate -> AMP + Diphosphate + O-Succinylbenzoyl-CoA | cytosol | 6.2.1.26 | 909946.3.2450.peg | -
DHNAS: 1,4-dihydroxy-2-naphthoyl-CoA synthase | H+ + O-Succinylbenzoyl-CoA -> 1,4-Dihydroxy-2-naphthoyl-CoA + H2O | cytosol | - | AX02_RS16305 or AX02_RS20710 | -
NCOAH: 1,4-dihydroxy-2-naphthoyl-CoA hydrolase | 1,4-Dihydroxy-2-naphthoyl-CoA + H2O -> CoA + 1,4-Dihydroxy-2-naphthoate + H+ | cytosol | - | 909946.3.1407.peg | -
DHNAOT: 1,4-dihydroxy-2-naphthoate octaprenyltransferase | 1,4-Dihydroxy-2-naphthoate + all-trans-Octaprenyl diphosphate -> 2-Demethylmenaquinone 8 + CO2 + H+ + Diphosphate | cytosol | - | 909946.3.4353.peg | -
NPHS: naphthoate synthase | O-Succinylbenzoyl-CoA -> CoA + 1,4-Dihydroxy-2-naphthoate | cytosol | 4.1.3.36 | 909946.3.2452.peg | -